One subsystem of 2702.176 (emmamglass/bacterialvaginosis_interactions), a genome-scale metabolic model of Gardnerella vaginalis: 3 reactions and 2 genes.
The model file names no subsystems; reactions are grouped by the subsystem or pathway that their identifiers have in BiGG, VMH, KEGG or MetaCyc, so a group may be only a fragment of its pathway.
Identifiers like gvh:HMPREF9231_0704 are KEGG genes, often of other species, which seem to stand in for this genome's matching genes.

- 4-(Phosphonooxy)-threonine + H2O => 4-Hydroxy-L-threonine + Phosphate in the cytosol. O-Phospho-4-hydroxy-L-threonine phospho-lyase (adding water) (EC 4.2.3.1), encoded by gvh:HMPREF9231_0704.
- Pyridoxol + NADP <=> Pyridoxal + NADPH + H+ in the cytosol. PYRIDOXINE-4-DEHYDROGENASE-RXN (EC 1.1.1.65), encoded by gvg:HMPREF0421_20336.
- ATP + Pyridoxal <=> ADP + Pyridoxal phosphate + H+ in the cytosol. ATP:pyridoxal 5'-phosphotransferase (EC 2.7.1.35), no gene assigned.

Genes: gvh:HMPREF9231_0704, gvg:HMPREF0421_20336

Subsystem: Vitamin B6 metabolism